KBase model GCF_000092245.1: Fatty acid biosynthesis
Organism: Arcobacter nitrofigilis DSM 7299
29 reactions and 22 genes.
The model file names no subsystems; reactions are grouped by the subsystem or pathway that their identifiers have in BiGG, VMH, KEGG or MetaCyc, so a group may be only a fragment of its pathway.

1. biotin-carboxyl-carrier-protein:carbon-dioxide ligase (ADP-forming) (rxn06672_c0), EC 6.3.4.14
   ATP + H2CO3 + Holo-[carboxylase] ⇌ ADP + Phosphate + H+ + Carboxybiotin-carboxyl-carrier protein  (cytosol)
   Genes: ARNIT_RS00655 and ARNIT_RS00660 and ARNIT_RS13965

2. Dodecanoyl-[acyl-carrier protein]:malonyl-CoA C-acyltransferase(decarboxylating, oxoacyl- and enoyl-reducing) (rxn05324_c0), EC 1.3.1.9, 2.3.1.86
   NADH + 2 H+ + (2E)-Dodecenoyl-[acp] → NAD + Dodecanoyl-ACP  (cytosol)
   Genes: ARNIT_RS02135

3. dodecanoyl-[acyl-carrier-protein]:malonyl-[acyl-carrier-protein] C-acyltransferase (decarboxylating) (rxn05345_c0), EC 2.3.1.179, 2.3.1.180, 2.3.1.41
   Dodecanoyl-ACP + Malonyl-acyl-carrierprotein- → CO2 + 3-oxotetradecanoyl-acp + ACP  (cytosol)
   Genes: ARNIT_RS02485 and ARNIT_RS11595 and ARNIT_RS11525 and ARNIT_RS13830

4. (3R)-3-Hydroxytetradecanoyl-[acyl-carrier-protein]:NADP+ oxidoreductase (rxn05342_c0), EC 1.1.1.100, 2.3.1.85, 2.3.1.86
   NADP + HMA ⇌ NADPH + 3-oxotetradecanoyl-acp  (cytosol)
   Genes: ARNIT_RS02640 and ARNIT_RS04275 and ARNIT_RS10595 and ARNIT_RS11565 and ARNIT_RS02495

5. [Acyl-carrier-protein] acetyltransferase (rxn05458_c0)
   CoA + H+ + hexadecanoyl-acp ⇌ Palmitoyl-CoA + ACP  (cytosol)
   Genes: ARNIT_RS16130 and ARNIT_RS11650 and ARNIT_RS10990 and ARNIT_RS16125

6. Malonyl-CoA:[acyl-carrier-protein] S-malonyltransferase (rxn05465_c0), EC 2.3.1.39, 2.3.1.85, 2.3.1.86
   H+ + Malonyl-CoA + ACP ⇌ CoA + Malonyl-acyl-carrierprotein-  (cytosol)
   Genes: ARNIT_RS16130 and ARNIT_RS11650 and ARNIT_RS10990 and ARNIT_RS16125

7. butyryl-[acyl-carrier protein]:malonyl-[acyl-carrier-protein] C-acyltransferase (decarboxylating) (rxn05346_c0), EC 2.3.1.179, 2.3.1.180, 2.3.1.41
   Butyryl-ACP + Malonyl-acyl-carrierprotein- → CO2 + 3-Oxohexanoyl-[acp] + ACP  (cytosol)
   Genes: ARNIT_RS02485 and ARNIT_RS11595 and ARNIT_RS11525 and ARNIT_RS13830

8. (3R)-3-Hydroxyhexanoyl-[acyl-carrier-protein]:NADP+ oxidoreductase (rxn05337_c0), EC 1.1.1.100, 2.3.1.85, 2.3.1.86
   NADP + D-3-Hydroxyhexanoyl-[acp] ⇌ NADPH + 3-Oxohexanoyl-[acp]  (cytosol)
   Genes: ARNIT_RS02640 and ARNIT_RS04275 and ARNIT_RS10595 and ARNIT_RS11565 and ARNIT_RS02495

9. acetyl-CoA:[acyl-carrier-protein] S-acetyltransferase (rxn05349_c0), EC 2.3.1.179, 2.3.1.180, 2.3.1.38
   Acetyl-CoA + ACP ⇌ CoA + Acetyl-ACP  (cytosol)
   Genes: ARNIT_RS02485 and ARNIT_RS11595 and ARNIT_RS11525 and ARNIT_RS13830

10. Acyl-[acyl-carrier-protein]:malonyl-[acyl-carrier-protein] C-acyltransferase (decarboxylating) (rxn05347_c0), EC 2.3.1.179, 2.3.1.180, 2.3.1.41
   Malonyl-acyl-carrierprotein- + Acetyl-ACP → CO2 + Acetoacetyl-ACP + ACP  (cytosol)
   Genes: ARNIT_RS02485 and ARNIT_RS11595 and ARNIT_RS11525 and ARNIT_RS13830

11. (3R)-3-Hydroxybutanoyl-[acyl-carrier protein]:NADP+ oxidoreductase (rxn05339_c0), EC 1.1.1.100, 2.3.1.85, 2.3.1.86
   NADP + (R)-3-Hydroxybutanoyl-[acyl-carrier protein] ⇌ NADPH + Acetoacetyl-ACP  (cytosol)
   Genes: ARNIT_RS02640 and ARNIT_RS04275 and ARNIT_RS10595 and ARNIT_RS11565 and ARNIT_RS02495

12. fatty-acyl-ACP synthase (n-C14:0ACP), mitochondrial (rxn09436_c0)
   H2O + 2 NADP + CO2 + Myristoyl-ACP + ACP → 2 NADPH + 2 H+ + Dodecanoyl-ACP + Malonyl-acyl-carrierprotein-  (cytosol)

13. hexanoyl-[acyl-carrier protein]:malonyl-[acyl-carrier-protein] C-acyltransferase (decarboxylating) (rxn05350_c0), EC 2.3.1.179, 2.3.1.180, 2.3.1.41
   H+ + Hexanoyl-ACP + Malonyl-acyl-carrierprotein- → CO2 + 3-oxooctanoyl-acp + ACP  (cytosol)
   Genes: ARNIT_RS02485 and ARNIT_RS11595 and ARNIT_RS11525 and ARNIT_RS13830

14. (3R)-3-Hydroxyoctanoyl-[acyl-carrier-protein]:NADP+ oxidoreductase (rxn05341_c0), EC 1.1.1.100, 2.3.1.85, 2.3.1.86
   NADP + (R)-3-Hydroxyoctanoyl-[acyl-carrier protein] ⇌ NADPH + H+ + 3-oxooctanoyl-acp  (cytosol)
   Genes: ARNIT_RS02640 and ARNIT_RS04275 and ARNIT_RS10595 and ARNIT_RS11565 and ARNIT_RS02495

15. Decanoyl-[acyl-carrier protein]:malonyl-[acyl-carrier-protein] C-acyltransferase (decarboxylating) (rxn05348_c0), EC 2.3.1.179, 2.3.1.180, 2.3.1.41
   Decanoyl-ACP + Malonyl-acyl-carrierprotein- → CO2 + 3-oxododecanoyl-acp + ACP  (cytosol)
   Genes: ARNIT_RS02485 and ARNIT_RS11595 and ARNIT_RS11525 and ARNIT_RS13830

16. (3R)-3-Hydroxydodecanoyl-[acyl-carrier-protein]:NADP+ oxidoreductase (rxn05340_c0), EC 1.1.1.100, 2.3.1.85, 2.3.1.86
   NADP + D-3-Hydroxydodecanoyl-[acp] ⇌ NADPH + 3-oxododecanoyl-acp  (cytosol)
   Genes: ARNIT_RS02640 and ARNIT_RS04275 and ARNIT_RS10595 and ARNIT_RS11565 and ARNIT_RS02495

17. Tetradecanoyl-[acyl-carrier protein]:malonyl-[acyl-carrier-protein] C-acyltransferase (decarboxylating) (rxn05344_c0), EC 2.3.1.179, 2.3.1.180, 2.3.1.41
   Myristoyl-ACP + Malonyl-acyl-carrierprotein- → CO2 + 3-oxohexadecanoyl-acp + ACP  (cytosol)
   Genes: ARNIT_RS02485 and ARNIT_RS11595 and ARNIT_RS11525 and ARNIT_RS13830

18. (3R)-3-Hydroxypalmitoyl-[acyl-carrier-protein]:NADP+ oxidoreductase (rxn05336_c0), EC 1.1.1.100, 2.3.1.85, 2.3.1.86
   NADP + R-3-hydroxypalmitoyl-acyl-carrierprotein- ⇌ NADPH + 3-oxohexadecanoyl-acp  (cytosol)
   Genes: ARNIT_RS02640 and ARNIT_RS04275 and ARNIT_RS10595 and ARNIT_RS11565 and ARNIT_RS02495

19. Octanoyl-[acyl-carrier protein]:malonyl-[acyl-carrier-protein] C-acyltransferase (decarboxylating) (rxn05343_c0), EC 2.3.1.179, 2.3.1.180, 2.3.1.41
   Octanoyl-ACP + Malonyl-acyl-carrierprotein- → CO2 + 3-oxodecanoyl-acp + ACP  (cytosol)
   Genes: ARNIT_RS02485 and ARNIT_RS11595 and ARNIT_RS11525 and ARNIT_RS13830

20. (3R)-3-Hydroxydecanoyl-[acyl-carrier-protein]:NADP+ oxidoreductase (rxn05338_c0), EC 1.1.1.100, 2.3.1.85, 2.3.1.86
   NADP + (R)-3-Hydroxydecanoyl-[acyl-carrier protein] ⇌ NADPH + H+ + 3-oxodecanoyl-acp  (cytosol)
   Genes: ARNIT_RS02640 and ARNIT_RS04275 and ARNIT_RS10595 and ARNIT_RS11565 and ARNIT_RS02495

21. Decanoyl-[acyl-carrier protein]:malonyl-CoA C-acyltransferase(decarboxylating, oxoacyl- and enoyl-reducing) (rxn05327_c0), EC 1.3.1.9, 2.3.1.86
   NADH + 2 H+ + (2E)-Decenoyl-[acp] → NAD + Decanoyl-ACP  (cytosol)
   Genes: ARNIT_RS02135

22. Butyryl-[acyl-carrier protein]:malonyl-CoA C-acyltransferase(decarboxylating, oxoacyl- and enoyl-reducing) (rxn05322_c0), EC 1.3.1.9, 2.3.1.86
   NADH + 2 H+ + But-2-enoyl-[acyl-carrier protein] → NAD + Butyryl-ACP  (cytosol)
   Genes: ARNIT_RS02135

23. rxn07579 (rxn07579_c0), EC 1.3.1.-, 1.3.1.9
   NADH + H+ + (2E)-Octadecenoyl-[acp] ⇌ NAD + Stearoyl-[acyl-carrier protein]  (cytosol)
   Genes: ARNIT_RS02135

24. fatty-acid--CoA ligase (hexadecenoate), peroxisomal (rxn09450_c0)
   ATP + CoA + hexadecenoate → PPi + AMP + Hexadecenoyl-CoA  (cytosol)
   Genes: ARNIT_RS10960 and ARNIT_RS10975 and ARNIT_RS09445 and ARNIT_RS06735 and ARNIT_RS12575

25. Octanoyl-[acyl-carrier protein]:malonyl-CoA C-acyltransferase(decarboxylating, oxoacyl- and enoyl-reducing) (rxn05325_c0), EC 1.3.1.9, 2.3.1.86
   NADH + H+ + (2E)-Octenoyl-[acp] → NAD + Octanoyl-ACP  (cytosol)
   Genes: ARNIT_RS02135

26. Palmitate:CoA ligase (AMP-forming) (rxn00947_c0), EC 6.2.1.3
   ATP + CoA + Palmitate → PPi + AMP + H+ + Palmitoyl-CoA  (cytosol)
   Genes: ARNIT_RS10960 and ARNIT_RS10975 and ARNIT_RS09445 and ARNIT_RS06735 and ARNIT_RS12575

27. Hexadecanoyl-[acyl-carrier protein]:malonyl-CoA C-acyltransferase(decarboxylating, oxoacyl- and enoyl-reducing) (rxn05328_c0), EC 1.3.1.9, 2.3.1.86
   NADH + H+ + (2E)-Hexadecenoyl-[acp] → NAD + hexadecanoyl-acp  (cytosol)
   Genes: ARNIT_RS02135

28. Tetradecanoyl-[acyl-carrier protein]:malonyl-CoA C-acyltransferase(decarboxylating, oxoacyl- and enoyl-reducing) (rxn05323_c0), EC 1.3.1.9, 2.3.1.86
   NADH + 2 H+ + (2E)-Tetradecenoyl-[acp] → NAD + Myristoyl-ACP  (cytosol)
   Genes: ARNIT_RS02135

29. Hexanoyl-[acyl-carrier protein]:malonyl-CoA C-acyltransferase(decarboxylating, oxoacyl- and enoyl-reducing) (rxn05326_c0), EC 1.3.1.9, 2.3.1.86
   NADH + H+ + (2E)-Hexenoyl-[acp] → NAD + Hexanoyl-ACP  (cytosol)
   Genes: ARNIT_RS02135

Genes: ARNIT_RS02485, ARNIT_RS11595, ARNIT_RS11525, ARNIT_RS13830, ARNIT_RS00655, ARNIT_RS00660, ARNIT_RS13965, ARNIT_RS02135, ARNIT_RS16130, ARNIT_RS11650, ARNIT_RS10990, ARNIT_RS16125, ARNIT_RS02640, ARNIT_RS04275, ARNIT_RS10595, ARNIT_RS11565, ARNIT_RS02495, ARNIT_RS10960, ARNIT_RS10975, ARNIT_RS09445, ARNIT_RS06735, ARNIT_RS12575